One subsystem of EMBL GEMs Megamonas funiformis YIT 11815, a genome-scale metabolic model of Megamonas funiformis YIT 11815: 12 reactions and 13 genes.
The model file names no subsystems; reactions are grouped by the subsystem or pathway that their identifiers have in BiGG, VMH, KEGG or MetaCyc, so a group may be only a fragment of its pathway.

- L-Aspartate + ATP <=> 4-Phospho-L-aspartate + ADP in the cytosol. Aspartate kinase (EC 2.7.2.4), encoded by WP_008537816.1.
- L-Aspartate 4-semialdehyde + NADP+ + Phosphate <=> 4-Phospho-L-aspartate + H+ + NADPH in the cytosol. Aspartate-semialdehyde dehydrogenase (EC 1.2.1.11), encoded by WP_008538577.1.
- L-Allo-threonine + NADP+ <=> L-2-Amino-3-oxobutanoate + H+ + NADPH in the cytosol. L-allo-threonine dehydrogenase (EC 1.1.1.381), no gene assigned.
- LL-2,6-Diaminoheptanedioate <=> Meso-2,6-Diaminoheptanedioate in the cytosol. Diaminopimelate epimerase (EC 5.1.1.7), encoded by WP_008537803.1.
- Meso-2,6-Diaminoheptanedioate + H+ => CO2 + L-Lysine in the cytosol. Diaminopimelate decarboxylase (EC 4.1.1.20), encoded by WP_008539991.1.
- H+ + L-Lysine => 1,5-Diaminopentane + CO2 in the cytosol. Lysine decarboxylase (EC 4.1.1.18), encoded by WP_008538728.1.
- L-Homoserine + NADP+ <=> L-Aspartate 4-semialdehyde + H+ + NADPH in the cytosol. Homoserine dehydrogenase (NADPH) (EC 1.1.1.3), encoded by WP_008537284.1.
- L-Aspartate 4-semialdehyde + Pyruvate => 2,3-Dihydrodipicolinate + H+ + 2 H2O in the cytosol. Dihydrodipicolinate synthase, encoded by WP_008537833.1 or WP_008540148.1.
- 2,3-Dihydrodipicolinate + H+ + NADPH => NADP+ + 2,3,4,5-Tetrahydrodipicolinate in the cytosol. Dihydrodipicolinate reductase (NADPH) (EC 1.3.1.26), encoded by WP_008538578.1.
- ATP + L-Homoserine => ADP + H+ + O-Phospho-L-homoserine in the cytosol. Homoserine kinase (EC 2.7.1.39), encoded by WP_008537285.1.
- H2O + O-Phospho-L-homoserine => Phosphate + L-Threonine in the cytosol. Threonine synthase (EC 4.2.3.1), encoded by WP_008537815.1 or WP_008539063.1.
- 2-Oxoglutarate + N-Succinyl-LL-2,6-diaminoheptanedioate <=> L-Glutamate + N-Succinyl-2-L-amino-6-oxoheptanedioate in the cytosol. Succinyldiaminopimelate transaminase (EC 2.6.1.17), encoded by WP_008540153.1.

Subsystem: Threonine and Lysine Metabolism